Path2Models BMID000000142225: Tyrosine metabolism
Organism: Listeria monocytogenes serotype 4b str. LL195
6 reactions and 4 genes.
The model assigns no subsystems; reactions are grouped by the KEGG pathway of their KEGG reaction, so a group may be only a fragment of its pathway. Arrows are two-way because the pipeline did not curate directions.

reaction | equation | compartment | EC | gene rule | PMID
MNXR4910_i: Succinate-semialdehyde:NADP+ oxidoreductase | 2 H(+) + succinate(2-) + NADPH ⇌ 4-oxobutanoate + H2O + NADP(+) | intracellular | 1.2.1.16, 1.2.1.79 | BN389_09440 | -
MNXR4909_i: Succinate-semialdehyde:NAD+ oxidoreductase | 2 H(+) + NADH(2-) + succinate(2-) ⇌ 4-oxobutanoate + H2O + NAD(+) | intracellular | 1.2.1.16, 1.2.1.24 | BN389_09440 | -
MNXR111_i: 3,4-dihydroxyphenylethyleneglycol:NAD+ oxidoreductase | 3,4-dihydroxyphenylethyleneglycol + NAD(+) ⇌ H(+) + NADH(2-) + 3,4-dihydroxymandelaldehyde | intracellular | 1.1.1.1 | BN389_16580 | -
MNXR32524_i: L-tyrosine:2-oxoglutarate aminotransferase | 2-oxoglutarate + L-tyrosine zwitterion ⇌ 3-(4-hydroxyphenyl)pyruvate + L-glutamate | intracellular | 2.6.1.1, 2.6.1.5, 2.6.1.57, 2.6.1.9 | BN389_19220 or BN389_19500 | -
MNXR14134_i: L-Tyrosine:oxygen oxidoreductase (deaminating) | H(+) + H2O + dioxygen + L-tyrosine zwitterion ⇌ H(+) + NH4(+) + 3-(4-hydroxyphenyl)pyruvate + hydrogen peroxide | intracellular | 1.4.3.2 | BN389_19220 or BN389_19500 | -
MNXR18726_i: L-tyrosine:pyruvate aminotransferase | pyruvate + L-tyrosine zwitterion ⇌ 3-(4-hydroxyphenyl)pyruvate + L-alanine zwitterion | intracellular | 2.6.1.58 | BN389_19220 or BN389_19500 | -

Genes: BN389_09440, BN389_16580, BN389_19220, BN389_19500